Citric Acid Cycle in Escherichia coli str. K-12 substr. MG1655
Subsystem of m9-EX_glc__D_e:10.0-EX_o2_e:0.0Context_Model (extrevaro/e-merlin), a genome-scale metabolic model of Escherichia coli str. K-12 substr. MG1655. It holds 6 reactions and 9 genes.
The model file names no subsystems; reactions are grouped by the subsystem or pathway that their identifiers have in BiGG, VMH, KEGG or MetaCyc, so a group may be only a fragment of its pathway.

- Acetyl-CoA + H2O + Oxaloacetate → Citrate + CoA + H+ in the cytosol. Citrate synthase (EC 2.3.3.1, 2.3.3.16, 2.3.3.3), encoded by gltA.
- Citrate ⇌ Cis-Aconitate + H2O in the cytosol. Aconitase (half-reaction A, Citrate hydro-lyase) (EC 4.2.1.3), encoded by acnB or acnA.
- Cis-Aconitate + H2O ⇌ Isocitrate in the cytosol. Aconitase (half-reaction B, Isocitrate hydro-lyase) (EC 4.2.1.3), encoded by acnB or acnA.
- Isocitrate + NADP+ ⇌ 2-Oxoglutarate + CO2 + NADPH in the cytosol. Isocitrate dehydrogenase (NADP) (EC 1.1.1.42), encoded by icd.
- Fumarate + H2O ⇌ L-Malate in the cytosol. Fumarase (EC 4.2.1.2), encoded by fumC or fumA or fumB.
- ATP C10H12N5O13P3 + CoA + Succinate ⇌ ADP C10H12N5O10P2 + Phosphate + Succinyl-CoA in the cytosol. Succinyl-CoA synthetase (ADP-forming) (EC 6.2.1.5), encoded by sucC and sucD.